Model Exported from COBRA Toolbox (emilpaulitz/PCM): Riboflavin metabolism
Organism: an organism or community that the file does not name
12 reactions and 5 genes.

reaction | equation | compartment | EC | gene rule | PMID
R05706: FMNH2:NADP+ oxidoreductase | NADP+ + Reduced FMN <-> NADPH + H+, proton + FMN; Riboflavin-5-phosphate | chloroplast | 1.5.1.38, 1.5.1.39 | Potri.007G057200 or Potri.005G112900 | -
R00548: FMN phosphatase; 3.1.3.102 | H2O, water + FMN; Riboflavin-5-phosphate -> Orthophosphate + 2 H+, proton + Riboflavin | chloroplast | 3.1.3.102 | T459_15544 | -
R00425: GTP 7,8-8,9-dihydrolase (diphosphate-forming) | 4 H2O, water + Guanosine triphosphate <-> 2 Orthophosphate + Formate + H+, proton + 2,5-Diamino-6-(5-phospho-D-ribosylamino)pyrimidin-4(3H)-one | chloroplast | 3.5.4.25 | T459_28247 or lcl_AYRZ02000001.1_prot_PHT94106.1_1988 | -
R07280: 5-amino-6-(5-phospho-D-ribitylamino)uracil phosphohydrolase | H2O, water + 5-Amino-6-(5'-phospho-D-ribitylamino)uracil <-> Orthophosphate + 2 H+, proton + 5-Amino-6-(1-D-ribitylamino)uracil | chloroplast | 3.1.3.104 | - | -
R07281: D-ribulose 5-phosphate formate-lyase (L-3,4-dihydroxybutan-2-one 4-phosphate-forming) | H+, proton + Ribulose 5-phosphate -> Formate + L-3,4-Dihydroxybutan-2-one 4-phosphate | chloroplast | 4.1.99.12 | T459_28247 or lcl_AYRZ02000001.1_prot_PHT94106.1_1988 | -
R04457: lumazine synthase; 2.5.1.78 | 5-Amino-6-(1-D-ribitylamino)uracil + L-3,4-Dihydroxybutan-2-one 4-phosphate <-> 2 H2O, water + Orthophosphate + 2 H+, proton + 6,7-Dimethyl-8-(D-ribityl)lumazine | chloroplast | 2.5.1.78 | - | -
R03459: diaminohydroxyphosphoribosylaminopyrimidine deaminase; 3.5.4.26 | H2O, water + H+, proton + 2,5-Diamino-6-(5-phospho-D-ribosylamino)pyrimidin-4(3H)-one -> Ammonia + 5-Amino-6-(5'-phosphoribosylamino)uracil | chloroplast | 3.5.4.26 | - | -
R03458: aminodioxyphosphoribosylaminopyrimidine reductase; 1.1.1.193 | NADPH + H+, proton + 5-Amino-6-(5'-phosphoribosylamino)uracil -> NADP+ + 5-Amino-6-(5'-phospho-D-ribitylamino)uracil | chloroplast | 1.1.1.193 | - | -
R00549: riboflavin kinase; 2.7.1.26 | Adenosine 5-triphosphate + H+, proton + Riboflavin -> Adenosine 5-diphosphate + FMN; Riboflavin-5-phosphate | chloroplast | 2.7.1.26 | - | -
R00161: FAD synthase; 2.7.7.2 | Adenosine 5-triphosphate + H+, proton + FMN; Riboflavin-5-phosphate -> Diphosphate, Pyrophosphate + FAD; Flavin adenine dinucleotide | chloroplast | 2.7.7.2 | - | -
R00066: riboflavin synthase; 2.5.1.9 | 2 6,7-Dimethyl-8-(D-ribityl)lumazine -> 5-Amino-6-(1-D-ribitylamino)uracil + Riboflavin | chloroplast | 2.5.1.9 | - | -
Tr_riboflav: riboflavin transporter | Riboflavin [chloroplast] -> Riboflavin [cytosol] | several | - | - | -

Genes: T459_28247, lcl_AYRZ02000001.1_prot_PHT94106.1_1988, T459_15544, Potri.007G057200, Potri.005G112900